SRR9205757.asm1 (Gibbons-Lab/2021_microbiome_course_data): Fatty acid activation
Organism: an organism or community that the file does not name
7 reactions and 6 genes.
The model file names no subsystems; reactions are grouped by the subsystem or pathway that their identifiers have in BiGG, VMH, KEGG or MetaCyc, so a group may be only a fragment of its pathway.

1. Fatty acid  CoA ligase  hexadecanoate (FACOAL160), EC 6.2.1.3
   ATP + CoA + Hexadecanoate (n-C16:0) → AMP + Palmitoyl-CoA (n-C16:0CoA) + Diphosphate  (cytosol)
   Genes: k141_266_171 or k141_288_176 or k141_33_289 or k141_33_366 or k141_344_352 or k141_75_6
   Rhea 30751, 30752; KEGG R01280; MetaNetX MNXR99153

2. Fatty acid  CoA ligase  hexadecenoate (FACOAL161)
   ATP + CoA + Hexadecenoate (n-C16:1) → AMP + Hexadecenoyl-CoA (n-C16:1CoA) + Diphosphate  (cytosol)
   Genes: k141_266_171 or k141_288_176 or k141_33_289 or k141_33_366 or k141_344_352 or k141_75_6
   MetaNetX MNXR99156

3. Fatty acid  CoA ligase  octadecanoate (FACOAL180), EC 6.2.1.3
   ATP + CoA + Octadecanoate (n-C18:0) → AMP + Diphosphate + Stearoyl-CoA (n-C18:0CoA)  (cytosol)
   Genes: k141_266_171 or k141_288_176 or k141_33_289 or k141_33_366 or k141_344_352 or k141_75_6
   Rhea 33615, 33616; MetaNetX MNXR99164

4. Fatty acid  CoA ligase  octadecenoate (FACOAL181)
   ATP + CoA + Octadecenoate (n-C18:1) → AMP + Octadecenoyl-CoA (n-C18:1CoA) + Diphosphate  (cytosol)
   Genes: k141_266_171 or k141_288_176 or k141_33_289 or k141_33_366 or k141_344_352 or k141_75_6
   MetaNetX MNXR99168

5. Fatty-acid--CoA ligase (FACOAL1812)
   ATP + CoA + Vaccenic acid → AMP + Diphosphate + Vaccenyl coenzyme A  (cytosol)
   Genes: k141_288_176 or k141_33_366 or k141_344_352
   MetaNetX MNXR99170

6. Linoleic acid:CoA ligase (AMP-forming) (FACOAL1821), EC 6.2.1.3
   ATP + CoA + Linoleic acid (all cis C18:2) n-6 → AMP + Linoleic coenzyme A + Diphosphate  (cytosol)
   Genes: k141_266_171 or k141_288_176 or k141_33_289 or k141_33_366 or k141_344_352 or k141_75_6
   Rhea 33651, 33652; MetaNetX MNXR99175

7. Fatty-acid--CoA ligase (octanoate) (FACOAL80), EC 6.2.1.3
   ATP + CoA + Octanoate (n-C8:0) → AMP + Octanoyl-CoA (n-C8:0CoA) + Diphosphate  (cytosol)
   Genes: k141_266_171 or k141_288_176 or k141_33_289 or k141_33_366 or k141_344_352 or k141_75_6
   Rhea 33631, 33632; MetaNetX MNXR99205

Genes: k141_266_171, k141_288_176, k141_33_289, k141_33_366, k141_344_352, k141_75_6